A KEGG organism pathway
Organism: Pseudomonas sp. NBB (Prokaryotes > Bacteria > other Gammaproteobacteria > Pseudomonas)
Projected from a reference pathway through KEGG orthologs, so not all of it need apply to this organism.
Only part of this genome's gene assignments is listed here.

## Genes
* rnc (NY023_22145): ribonuclease III [K03685; EC 3.1.26.3]

Name of this pathway: Ribosome biogenesis in eukaryotes - Pseudomonas sp. NBB
KEGG pathway psnd03008
Class: Genetic Information Processing > Translation

Ribosomes are the cellular factories responsible for making proteins. In eukaryotes, ribosome biogenesis involves the production and correct assembly of four rRNAs and about 80 ribosomal proteins. It requires hundreds of factors not present in the mature particle. In the absence of these proteins, ribosome biogenesis is stalled and cell growth is terminated even under optimal growth conditions. The primary pre-rRNA transcript is assembled into the 90S pre-ribosome, which contains both 40S and 60S assembly factors. Within this complex, the pre-rRNA is cleaved. pre-60S ribosomes are subjected to several sequential processing steps in the nucleoplasm involving numerous assembly intermediates before it is exported to the cytoplasm and matured into the 60S ribosomal subunit. The pre-40S ribosome is matured to the small ribosomal subunit in the cytoplasm by cleavage.
